glycolysisI, gluconeogenesis, glycolysisIV(plantcytosol), formaldehydeassimilationIII(dihydroxyacetonecycle), Calvin-Benson-Basshamcycle in an organism or community that the file does not name
Subsystem of PlantCoreMetabolism v2.0.0 (sshameer/DielLeafModeling), a genome-scale metabolic model of an organism or community that the file does not name. It holds 4 reactions.

1. F16ALDOLASE-RXN:Fructose-bisphosphate aldolase (F16ALDOLASE_RXN_p), EC 4.1.2.13
   FRUCTOSE-16-DIPHOSPHATE <-> DIHYDROXY-ACETONE-PHOSPHATE + Glyceraldehyde3-phosphate  (plastid)

2. F16ALDOLASE-RXN:Fructose-bisphosphate aldolase (F16ALDOLASE_RXN_c), EC 4.1.2.13
   FRUCTOSE-16-DIPHOSPHATE <-> Glyceraldehyde3-phosphate + DIHYDROXY-ACETONE-PHOSPHATE  (cytoplasm)

3. PHOSGLYPHOS-RXN:Phosphoglycerate kinase (PHOSGLYPHOS_RXN_p), EC 2.7.2.3
   0.1 H+ + 0.1 aATP + 3-Phosphoglycerate + 0.9 ATP <-> 1,3-Bisphospho-D-glycerate + 0.2 aADP + 0.8 ADP  (plastid)

4. PHOSGLYPHOS-RXN:Phosphoglycerate kinase (PHOSGLYPHOS_RXN_c), EC 2.7.2.3
   0.65 ATP + 0.35 aATP + 0.15 H+ + 3-Phosphoglycerate <-> 1,3-Bisphospho-D-glycerate + 0.5 ADP + 0.5 aADP  (cytoplasm)